Pseudomonas_E_sp__S8_bc07__testmultiplegenomes_RAST_fbamodel_SEED_model (TheMEMOLab/SalmonMicrobialGenomeAtlas_SMGA): Reactions with no subsystem (part 3 of 4)
Organism: an organism or community that the file does not name
348 reactions and 314 genes.

170. aminopeptidase, EC 3.4.13.18
   H2O + Gly-Gln ⇌ Glycine + L-Glutamine  (cytosol_0)
   Genes: (Pseudomonas_E_sp._S8_bc07__testmultiplegenomes.RAST.CDS.3214 or Pseudomonas_E_sp._S8_bc07__testmultiplegenomes.RAST.CDS.1729) or Pseudomonas_E_sp._S8_bc07__testmultiplegenomes.RAST.CDS.4711 or Pseudomonas_E_sp._S8_bc07__testmultiplegenomes.RAST.CDS.600 or Pseudomonas_E_sp._S8_bc07__testmultiplegenomes.RAST.CDS.3344

171. Gly-Cys aminopeptidase, EC 3.4.11.2
   H2O + Gly-Cys ⇌ Glycine + L-Cysteine  (cytosol_0)
   Genes: (Pseudomonas_E_sp._S8_bc07__testmultiplegenomes.RAST.CDS.1729 or Pseudomonas_E_sp._S8_bc07__testmultiplegenomes.RAST.CDS.3214) or Pseudomonas_E_sp._S8_bc07__testmultiplegenomes.RAST.CDS.4711 or Pseudomonas_E_sp._S8_bc07__testmultiplegenomes.RAST.CDS.600 or Pseudomonas_E_sp._S8_bc07__testmultiplegenomes.RAST.CDS.3344

172. methionyl aminopeptidase
   H2O + gly-glu-L ⇌ L-Glutamate + Glycine  (cytosol_0)
   Genes: (Pseudomonas_E_sp._S8_bc07__testmultiplegenomes.RAST.CDS.1729 or Pseudomonas_E_sp._S8_bc07__testmultiplegenomes.RAST.CDS.3214) or Pseudomonas_E_sp._S8_bc07__testmultiplegenomes.RAST.CDS.4711 or Pseudomonas_E_sp._S8_bc07__testmultiplegenomes.RAST.CDS.600 or Pseudomonas_E_sp._S8_bc07__testmultiplegenomes.RAST.CDS.3344

173. 10-Formyltetrahydrofolate:L-glutamate ligase (ADP-forming), EC 6.3.2.12, 6.3.2.17
   ATP + L-Glutamate + 10-Formyltetrahydrofolate → ADP + Phosphate + H+ + 10-Formyl-THF-L-glutamate  (cytosol_0)
   Genes: Pseudomonas_E_sp._S8_bc07__testmultiplegenomes.RAST.CDS.2241 and Pseudomonas_E_sp._S8_bc07__testmultiplegenomes.RAST.CDS.2241

174. methionyl aminopeptidase
   H2O + ala-L-glu-L ⇌ L-Glutamate + L-Alanine  (cytosol_0)
   Genes: (Pseudomonas_E_sp._S8_bc07__testmultiplegenomes.RAST.CDS.1729 or Pseudomonas_E_sp._S8_bc07__testmultiplegenomes.RAST.CDS.3214) or Pseudomonas_E_sp._S8_bc07__testmultiplegenomes.RAST.CDS.4711 or Pseudomonas_E_sp._S8_bc07__testmultiplegenomes.RAST.CDS.600 or Pseudomonas_E_sp._S8_bc07__testmultiplegenomes.RAST.CDS.3344

175. gamma glutamyltranspeptidase family protein, EC 2.3.2.2
   L-Glutamate + H+ + L-3-Cyanoalanine → H2O + CO2 + gamma-Glutamyl-3-aminopropiononitrile  (cytosol_0)
   Genes: Pseudomonas_E_sp._S8_bc07__testmultiplegenomes.RAST.CDS.354 or Pseudomonas_E_sp._S8_bc07__testmultiplegenomes.RAST.CDS.351 or Pseudomonas_E_sp._S8_bc07__testmultiplegenomes.RAST.CDS.353 or Pseudomonas_E_sp._S8_bc07__testmultiplegenomes.RAST.CDS.352 or Pseudomonas_E_sp._S8_bc07__testmultiplegenomes.RAST.CDS.5599 or Pseudomonas_E_sp._S8_bc07__testmultiplegenomes.RAST.CDS.1100

176. methionyl aminopeptidase
   H2O + ala-L-Thr-L ⇌ L-Alanine + L-Threonine  (cytosol_0)
   Genes: (Pseudomonas_E_sp._S8_bc07__testmultiplegenomes.RAST.CDS.1729 or Pseudomonas_E_sp._S8_bc07__testmultiplegenomes.RAST.CDS.3214) or Pseudomonas_E_sp._S8_bc07__testmultiplegenomes.RAST.CDS.4711 or Pseudomonas_E_sp._S8_bc07__testmultiplegenomes.RAST.CDS.600 or Pseudomonas_E_sp._S8_bc07__testmultiplegenomes.RAST.CDS.3344

177. aminopeptidase, EC 3.4.13.18
   H2O + Ala-Gln ⇌ L-Alanine + L-Glutamine  (cytosol_0)
   Genes: (Pseudomonas_E_sp._S8_bc07__testmultiplegenomes.RAST.CDS.1729 or Pseudomonas_E_sp._S8_bc07__testmultiplegenomes.RAST.CDS.3214) or Pseudomonas_E_sp._S8_bc07__testmultiplegenomes.RAST.CDS.4711 or Pseudomonas_E_sp._S8_bc07__testmultiplegenomes.RAST.CDS.600 or Pseudomonas_E_sp._S8_bc07__testmultiplegenomes.RAST.CDS.3344

178. aminopeptidase, EC 3.4.13.18
   H2O + ala-L-asp-L ⇌ L-Alanine + L-Aspartate  (cytosol_0)
   Genes: (Pseudomonas_E_sp._S8_bc07__testmultiplegenomes.RAST.CDS.1729 or Pseudomonas_E_sp._S8_bc07__testmultiplegenomes.RAST.CDS.3214) or Pseudomonas_E_sp._S8_bc07__testmultiplegenomes.RAST.CDS.4711 or Pseudomonas_E_sp._S8_bc07__testmultiplegenomes.RAST.CDS.600 or Pseudomonas_E_sp._S8_bc07__testmultiplegenomes.RAST.CDS.3344

179. aminopeptidase, EC 3.4.13.18
   H2O + Ala-His ⇌ L-Alanine + L-Histidine  (cytosol_0)
   Genes: (Pseudomonas_E_sp._S8_bc07__testmultiplegenomes.RAST.CDS.3214 or Pseudomonas_E_sp._S8_bc07__testmultiplegenomes.RAST.CDS.1729) or Pseudomonas_E_sp._S8_bc07__testmultiplegenomes.RAST.CDS.4711 or Pseudomonas_E_sp._S8_bc07__testmultiplegenomes.RAST.CDS.600 or Pseudomonas_E_sp._S8_bc07__testmultiplegenomes.RAST.CDS.3344

180. methionyl aminopeptidase
   H2O + H+ + met-L-ala-L ⇌ L-Alanine + L-Methionine  (cytosol_0)
   Genes: (Pseudomonas_E_sp._S8_bc07__testmultiplegenomes.RAST.CDS.1729 or Pseudomonas_E_sp._S8_bc07__testmultiplegenomes.RAST.CDS.3214) or Pseudomonas_E_sp._S8_bc07__testmultiplegenomes.RAST.CDS.4711 or Pseudomonas_E_sp._S8_bc07__testmultiplegenomes.RAST.CDS.600 or Pseudomonas_E_sp._S8_bc07__testmultiplegenomes.RAST.CDS.3344

181. L methionine thioredoxin disulfide S oxidoreductase L methionine R S oxide forming, EC 1.8.4.14
   H2O + L-Methionine + trdox ⇌ trdrd + L-Methionine (R)-S-oxide  (cytosol_0)
   Genes: Pseudomonas_E_sp._S8_bc07__testmultiplegenomes.RAST.CDS.6640

182. O3 acetyl L serine thiosulfate 2 amino 2 carboxyethyltransferase reducing L cysteine forming, EC 2.5.1.47, 2.5.1.49
   H2S2O3 + O-Acetyl-L-serine + trdrd → Acetate + H+ + Sulfite + L-Cysteine + trdox  (cytosol_0)
   Genes: Pseudomonas_E_sp._S8_bc07__testmultiplegenomes.RAST.CDS.2866

183. phosphoadenylyl-sulfate reductase (glutaredoxin), EC 1.8.4.8
   3-phosphoadenylylsulfate + glutaredoxin (reduced) ⇌ Adenosine 3-5-bisphosphate + H+ + Sulfite + glutaredoxin (oxidized)  (cytosol_0)
   Genes: Pseudomonas_E_sp._S8_bc07__testmultiplegenomes.RAST.CDS.4096

184. Adenosine 3 5 bisphosphate 3 phosphohydrolase, EC 3.1.3.7
   H2O + Adenosine 3-5-bisphosphate → Phosphate + AMP  (cytosol_0)
   Genes: Pseudomonas_E_sp._S8_bc07__testmultiplegenomes.RAST.CDS.4149

185. ribonucleoside-diphosphate reductase (UDP) (glutaredoxin)
   UDP + glutaredoxin (reduced) ⇌ H2O + dUDP + glutaredoxin (oxidized)  (cytosol_0)
   Genes: Pseudomonas_E_sp._S8_bc07__testmultiplegenomes.RAST.CDS.4096

186. ribonucleoside-diphosphate reductase (GDP) (glutaredoxin)
   GDP + glutaredoxin (reduced) ⇌ H2O + dGDP + glutaredoxin (oxidized)  (cytosol_0)
   Genes: Pseudomonas_E_sp._S8_bc07__testmultiplegenomes.RAST.CDS.4096

187. peptide-methionine:thioredoxin-disulfide S-oxidoreductase, EC 1.8.4.12
   H2O + trdox + Peptide-L-methionine ⇌ trdrd + Peptide-L-methionine (R)-S-oxide  (cytosol_0)
   Genes: Pseudomonas_E_sp._S8_bc07__testmultiplegenomes.RAST.CDS.5744 or Pseudomonas_E_sp._S8_bc07__testmultiplegenomes.RAST.CDS.6635

188. AMP sulfite thioredoxin disulfide oxidoreductaseadenosine 5 phosphosulfate forming, EC 1.8.4.10
   APS + trdrd → AMP + H+ + Sulfite + trdox  (cytosol_0)
   Genes: Pseudomonas_E_sp._S8_bc07__testmultiplegenomes.RAST.CDS.2431

189. hydrogen peroxide reductase (thioredoxin), EC 1.11.1.-
   H2O2 + trdrd → 2 H2O + trdox  (cytosol_0)
   Genes: Pseudomonas_E_sp._S8_bc07__testmultiplegenomes.RAST.CDS.2918

190. aminopeptidase, EC 3.4.13.18
   H2O + Gly-Met ⇌ Glycine + L-Methionine  (cytosol_0)
   Genes: (Pseudomonas_E_sp._S8_bc07__testmultiplegenomes.RAST.CDS.3214 or Pseudomonas_E_sp._S8_bc07__testmultiplegenomes.RAST.CDS.1729) or Pseudomonas_E_sp._S8_bc07__testmultiplegenomes.RAST.CDS.4711 or Pseudomonas_E_sp._S8_bc07__testmultiplegenomes.RAST.CDS.600 or Pseudomonas_E_sp._S8_bc07__testmultiplegenomes.RAST.CDS.3344

191. Gly-Leu aminopeptidase, EC 3.4.11.2
   H2O + Gly-Leu ⇌ Glycine + L-Leucine  (cytosol_0)
   Genes: (Pseudomonas_E_sp._S8_bc07__testmultiplegenomes.RAST.CDS.1729 or Pseudomonas_E_sp._S8_bc07__testmultiplegenomes.RAST.CDS.3214) or Pseudomonas_E_sp._S8_bc07__testmultiplegenomes.RAST.CDS.4711 or Pseudomonas_E_sp._S8_bc07__testmultiplegenomes.RAST.CDS.600 or Pseudomonas_E_sp._S8_bc07__testmultiplegenomes.RAST.CDS.3344

192. methionyl aminopeptidase
   H2O + gly-asn-L ⇌ Glycine + L-Asparagine  (cytosol_0)
   Genes: (Pseudomonas_E_sp._S8_bc07__testmultiplegenomes.RAST.CDS.1729 or Pseudomonas_E_sp._S8_bc07__testmultiplegenomes.RAST.CDS.3214) or Pseudomonas_E_sp._S8_bc07__testmultiplegenomes.RAST.CDS.4711 or Pseudomonas_E_sp._S8_bc07__testmultiplegenomes.RAST.CDS.600 or Pseudomonas_E_sp._S8_bc07__testmultiplegenomes.RAST.CDS.3344

193. L phenylalanine tetrahydrobiopterin oxygen oxidoreductase4 hydroxylating, EC 1.14.16.1
   O2 + L-Phenylalanine + Tetrahydrobiopterin → L-Tyrosine + 4a-Hydroxytetrahydrobiopterin  (cytosol_0)
   Genes: Pseudomonas_E_sp._S8_bc07__testmultiplegenomes.RAST.CDS.2746

194. 4a-hydroxytetrahydrobiopterin hydro-lyase, EC 4.2.1.96
   4a-Hydroxytetrahydrobiopterin ⇌ H2O + Dihydrobiopterin  (cytosol_0)
   Genes: Pseudomonas_E_sp._S8_bc07__testmultiplegenomes.RAST.CDS.2747

195. Sulfate adenyltransferase
   H2O + ATP + GTP + Sulfate → Phosphate + PPi + GDP + H+ + APS  (cytosol_0)
   Genes: (Pseudomonas_E_sp._S8_bc07__testmultiplegenomes.RAST.CDS.3477 or Pseudomonas_E_sp._S8_bc07__testmultiplegenomes.RAST.CDS.3478) and Pseudomonas_E_sp._S8_bc07__testmultiplegenomes.RAST.CDS.3479

196. 12-methyl-3-hydroxy-tetra-decanoyl-ACP hydro-lyase, EC 4.2.1.0
   12-methyl-3-hydroxy-tetra-decanoyl-ACP ⇌ H2O + 12-methyl-trans-tetra-dec-2-enoyl-ACP  (cytosol_0)
   Genes: Pseudomonas_E_sp._S8_bc07__testmultiplegenomes.RAST.CDS.6401

197. 12-methyl-trans-tetra-dec-2-enoyl-ACP:NAD+ oxidoreductase (A-specific), EC 1.3.1.0
   NADH + H+ + 12-methyl-trans-tetra-dec-2-enoyl-ACP → NAD + 12-methyl-tetra-decanoyl-ACP  (cytosol_0)
   Genes: Pseudomonas_E_sp._S8_bc07__testmultiplegenomes.RAST.CDS.569

198. P1 P5 bis5 adenosylpentaphosphate nucleotidohydrolase ATP forming, EC 3.6.1.61
   H2O + Bis(5'-adenosyl) pentaphosphate ⇌ ATP + ADP  (cytosol_0)
   Genes: Pseudomonas_E_sp._S8_bc07__testmultiplegenomes.RAST.CDS.5169

199. 8-methyl-3-hydroxy-decanoyl-ACP hydro-lyase, EC 4.2.1.0
   8-methyl-3-hydroxy-decanoyl-ACP ⇌ H2O + 8-methyl-trans-dec-2-enoyl-ACP  (cytosol_0)
   Genes: Pseudomonas_E_sp._S8_bc07__testmultiplegenomes.RAST.CDS.6401

200. 8-methyl-trans-dec-2-enoyl-ACP:NAD+ oxidoreductase (A-specific), EC 1.3.1.0
   NADH + H+ + 8-methyl-trans-dec-2-enoyl-ACP → NAD + 8-methyl-decanoyl-ACP  (cytosol_0)
   Genes: Pseudomonas_E_sp._S8_bc07__testmultiplegenomes.RAST.CDS.569

201. Methyltransferase, EC 2.1.1.-
   S-Adenosyl-L-methionine + Tetrahydropteroyltri-L-glutamate → S-Adenosyl-homocysteine + H+ + 5-Methyltetrahydropteroyltri-L-glutamate  (cytosol_0)
   Genes: Pseudomonas_E_sp._S8_bc07__testmultiplegenomes.RAST.CDS.1743

202. diacylglycerol kinase (n-C14:1), EC 2.7.1.107
   ATP + 1,2-Diacyl-sn-glycerol ditetradec-7-enoyl → ADP + 1,2-ditetradec-7-enoyl-sn-glycerol 3-phosphate  (cytosol_0)
   Genes: Pseudomonas_E_sp._S8_bc07__testmultiplegenomes.RAST.CDS.3130

203. CDP-diacylglycerol synthetase (n-C14:1), EC 2.7.7.41
   CTP + 1,2-ditetradec-7-enoyl-sn-glycerol 3-phosphate → PPi + H+ + CDP-1,2-ditetradec-7-enoylglycerol  (cytosol_0)
   Genes: Pseudomonas_E_sp._S8_bc07__testmultiplegenomes.RAST.CDS.3207

204. anteisoheptadecanoyl-Diacylglycerol kinase, EC 2.7.1.107
   ATP + 1,2-Dianteisoheptadecanoyl-sn-glycerol ⇌ ADP + 1,2-dianteisoheptadecanoyl-sn-glycerol 3-phosphate  (cytosol_0)
   Genes: Pseudomonas_E_sp._S8_bc07__testmultiplegenomes.RAST.CDS.3130

205. anteisoheptadecanoyl-phosphatidate cytidylyltransferase, EC 2.7.7.41
   CTP + 1,2-dianteisoheptadecanoyl-sn-glycerol 3-phosphate → PPi + H+ + CDP-1,2-dianteisoheptadecanoylglycerol  (cytosol_0)
   Genes: Pseudomonas_E_sp._S8_bc07__testmultiplegenomes.RAST.CDS.3207

206. 5-methyl-3-hydroxy-hexanoyl-ACP hydro-lyase, EC 4.2.1.0
   5-methyl-3-hydroxy-hexanoyl-ACP ⇌ H2O + 5-methyl-trans-hex-2-enoyl-ACP  (cytosol_0)
   Genes: Pseudomonas_E_sp._S8_bc07__testmultiplegenomes.RAST.CDS.3201 or Pseudomonas_E_sp._S8_bc07__testmultiplegenomes.RAST.CDS.6401

207. 5-methyl-trans-hex-2-enoyl-ACP:NAD+ oxidoreductase (A-specific), EC 1.3.1.0
   NADH + H+ + 5-methyl-trans-hex-2-enoyl-ACP → NAD + 5-methyl-hexanoyl-ACP  (cytosol_0)
   Genes: Pseudomonas_E_sp._S8_bc07__testmultiplegenomes.RAST.CDS.569

208. FMNH2-dependent monooxygenase (sulfoacetate)
   O2 + FMNH2 + Sulfoacetate → H2O + Glyoxalate + FMN + H+ + Sulfite  (cytosol_0)
   Genes: Pseudomonas_E_sp._S8_bc07__testmultiplegenomes.RAST.CDS.4862 or Pseudomonas_E_sp._S8_bc07__testmultiplegenomes.RAST.CDS.2581

209. D-O-Phosphoserine phosphohydrolase, EC 3.1.3.3
   H2O + D-O-Phosphoserine → Phosphate + D-Serine  (cytosol_0)
   Genes: Pseudomonas_E_sp._S8_bc07__testmultiplegenomes.RAST.CDS.677

210. 7-methyl-3-hydroxy-octanoyl-ACP hydro-lyase, EC 4.2.1.0
   7-methyl-3-hydroxy-octanoyl-ACP ⇌ H2O + 7-methyl-trans-oct-2-enoyl-ACP  (cytosol_0)
   Genes: Pseudomonas_E_sp._S8_bc07__testmultiplegenomes.RAST.CDS.3201 or Pseudomonas_E_sp._S8_bc07__testmultiplegenomes.RAST.CDS.6401

211. 7-methyl-trans-oct-2-enoyl-ACP:NAD+ oxidoreductase (A-specific), EC 1.3.1.0
   NADH + H+ + 7-methyl-trans-oct-2-enoyl-ACP → NAD + 7-methyl-octanoyl-ACP  (cytosol_0)
   Genes: Pseudomonas_E_sp._S8_bc07__testmultiplegenomes.RAST.CDS.569

212. arsenate reductase
   2 GSH + H+ + Arsenate ⇌ H2O + Oxidized glutathione + Arsenite  (cytosol_0)
   Genes: Pseudomonas_E_sp._S8_bc07__testmultiplegenomes.RAST.CDS.6360

213. ATP L selenomethione S adenosyltransferase, EC 2.5.1.6
   H2O + ATP + Selenomethionine → Phosphate + PPi + H+ + Se-Adenosylselenomethionine  (cytosol_0)
   Genes: Pseudomonas_E_sp._S8_bc07__testmultiplegenomes.RAST.CDS.5007

214. (S)-Malate:oxygen oxidoreductase, EC 1.1.3.3
   O2 + L-Malate → H2O2 + Oxaloacetate  (cytosol_0)
   Genes: Pseudomonas_E_sp._S8_bc07__testmultiplegenomes.RAST.CDS.1932 or Pseudomonas_E_sp._S8_bc07__testmultiplegenomes.RAST.CDS.1933 or Pseudomonas_E_sp._S8_bc07__testmultiplegenomes.RAST.CDS.5647

215. NAD kinase (dTTP), EC 2.7.1.23
   NAD + TTP → NADP + H+ + dTDP  (cytosol_0)
   Genes: Pseudomonas_E_sp._S8_bc07__testmultiplegenomes.RAST.CDS.594

216. palmitoyl-lipoteichoic acid synthesis (n=24), linked, N-acetylglucosamine substituted, EC 2.7.8.-
   24 UDP-N-acetylglucosamine + Palmitoyllipoteichoic acid (n=24), linked, unsubstituted ⇌ 24 UDP + Palmitoyllipoteichoic acid (n=24), linked, N-acetyl-D-glucosamine  (cytosol_0)
   Genes: Pseudomonas_E_sp._S8_bc07__testmultiplegenomes.RAST.CDS.6605

217. methionyl aminopeptidase
   H2O + gly-pro-L → Glycine + L-Proline  (cytosol_0)
   Genes: (Pseudomonas_E_sp._S8_bc07__testmultiplegenomes.RAST.CDS.1729 or Pseudomonas_E_sp._S8_bc07__testmultiplegenomes.RAST.CDS.3214) or Pseudomonas_E_sp._S8_bc07__testmultiplegenomes.RAST.CDS.4711 or Pseudomonas_E_sp._S8_bc07__testmultiplegenomes.RAST.CDS.600 or Pseudomonas_E_sp._S8_bc07__testmultiplegenomes.RAST.CDS.3344

218. proline oxidase, EC 1.5.1.2
   L-Proline + Ubiquinone-8 → H+ + 1-Pyrroline-5-carboxylate + Ubiquinol-8  (cytosol_0)
   Genes: Pseudomonas_E_sp._S8_bc07__testmultiplegenomes.RAST.CDS.3954 or Pseudomonas_E_sp._S8_bc07__testmultiplegenomes.RAST.CDS.3955

219. FACOAL150(anteiso), EC 6.2.1.3
   ATP + CoA + fa4 → PPi + AMP + fa4coa  (cytosol_0)
   Genes: Pseudomonas_E_sp._S8_bc07__testmultiplegenomes.RAST.CDS.6409 or Pseudomonas_E_sp._S8_bc07__testmultiplegenomes.RAST.CDS.6117 or Pseudomonas_E_sp._S8_bc07__testmultiplegenomes.RAST.CDS.6116

220. 3-hydroxyacyl-[acyl-carrier-protein] dehydratase (n-C4:0), EC 4.2.1.58
   (R)-3-Hydroxyacyl-[acyl-carrier protein] ⇌ H2O + But-2-enoyl-[acyl-carrier protein]  (cytosol_0)
   Genes: Pseudomonas_E_sp._S8_bc07__testmultiplegenomes.RAST.CDS.6401

221. isopentadecanoyl-Diacylglycerol kinase, EC 2.7.1.107
   ATP + 1,2-Diisopentadecanoyl-sn-glycerol ⇌ ADP + 1,2-diisopentadecanoyl-sn-glycerol 3-phosphate  (cytosol_0)
   Genes: Pseudomonas_E_sp._S8_bc07__testmultiplegenomes.RAST.CDS.3130

222. isopentadecanoyl-phosphatidate cytidylyltransferase, EC 2.7.7.41
   CTP + 1,2-diisopentadecanoyl-sn-glycerol 3-phosphate → PPi + H+ + CDP-1,2-diisopentadecanoylglycerol  (cytosol_0)
   Genes: Pseudomonas_E_sp._S8_bc07__testmultiplegenomes.RAST.CDS.3207

223. LPS heptose kinase I (LPS core synthesis)
   ATP + heptosyl-heptosyl-kdo2-lipidA → ADP + 4 H+ + phospho-heptosyl-heptosyl-kdo2-lipidA  (cytosol_0)
   Genes: Pseudomonas_E_sp._S8_bc07__testmultiplegenomes.RAST.CDS.3929

224. heptosyltransferase III (LPS core synthesis)
   phospho-heptosyl-heptosyl-kdo2-lipidA + ADP-L-glycero-D-manno-heptose → ADP + heptosyl-phospho-heptosyl-heptosyl-kdo2-lipidA  (cytosol_0)
   Genes: unknown gene

225. LPS heptose kinase II (LPS core synthesis)
   ATP + heptosyl-phospho-heptosyl-heptosyl-kdo2-lipidA → phospho-heptosyl-phospho-heptosyl-heptosyl-kdo2-lipidA + H+ + ADP  (cytosol_0)
   Genes: unknown gene

226. 3-deoxy-D-manno-octulosonic acid transferase III (LPS core biosynthesis)
   CMP-KDO + phospho-heptosyl-phospho-heptosyl-heptosyl-kdo2-lipidA → H+ + kdo-phospho-heptosyl-phospho-heptosyl-heptosyl-kdo2-lipidA + CMP  (cytosol_0)
   Genes: unknown gene

227. rhamnosyltransferase I (LPS core biosynthesis)
   kdo-phospho-heptosyl-phospho-heptosyl-heptosyl-kdo2-lipidA + dTDP-rhamnose + 4 H+ → dTDP + inner core oligosaccharide lipid A  (cytosol_0)
   Genes: unknown gene

228. glucosyltransferase I (LPS core synthesis)
   inner core oligosaccharide lipid A + UDP-glucose → UDP + glucosyl-inner core oligosaccharide lipid A + 4 H+  (cytosol_0)
   Genes: unknown gene

229. galactosyltransferase I (LPS core synthesis)
   UDP-glucose + glucosyl-inner core oligosaccharide lipid A → galactosyl-glucosyl-inner core oligosaccharide lipid A + UDP  (cytosol_0)
   Genes: unknown gene

230. glucosyltransferase II (LPS core synthesis)
   galactosyl-glucosyl-inner core oligosaccharide lipid A + UDP-glucose → glucosyl-galactosyl-glucosyl-inner core oligosaccharide lipid A + UDP  (cytosol_0)
   Genes: unknown gene

231. glucosyltransferase III (LPS core synthesis)
   UDP-glucose + glucosyl-galactosyl-glucosyl-inner core oligosaccharide lipid A → glucosyl-glucosyl-galactosyl-glucosyl-inner core oligosaccharide lipid A + UDP  (cytosol_0)
   Genes: unknown gene

232. heptosyltransferase IV (LPS core synthesis)
   ADP-L-glycero-D-manno-heptose + glucosyl-glucosyl-galactosyl-glucosyl-inner core oligosaccharide lipid A → core oligosaccharide lipid A + ADP  (cytosol_0)
   Genes: unknown gene

233. anteisopentadecanoyl-lipoteichoic acid synthesis (n=24), linked, N-acetylglucosamine substituted, EC 2.7.8.-
   24 UDP-N-acetylglucosamine + Anteisopentadecanoyllipoteichoic acid (n=24), linked, unsubstituted ⇌ 24 UDP + Anteisopentadecanoyllipoteichoic acid (n=24), linked, N-acetyl-D-glucosamine  (cytosol_0)
   Genes: Pseudomonas_E_sp._S8_bc07__testmultiplegenomes.RAST.CDS.6605

234. diacylglycerol kinase (n-C16:0), EC 2.7.1.107
   ATP + 1,2-Diacyl-sn-glycerol dihexadecanoyl → ADP + 1,2-dihexadecanoyl-sn-glycerol 3-phosphate  (cytosol_0)
   Genes: Pseudomonas_E_sp._S8_bc07__testmultiplegenomes.RAST.CDS.3130

235. CDP-diacylglycerol synthetase (n-C16:0), EC 2.7.7.41
   CTP + 1,2-dihexadecanoyl-sn-glycerol 3-phosphate → PPi + H+ + CDP-1,2-dihexadecanoylglycerol  (cytosol_0)
   Genes: Pseudomonas_E_sp._S8_bc07__testmultiplegenomes.RAST.CDS.3207

236. 14-methyl-trans-pentadec-2-enoyl-ACP:NAD+ oxidoreductase (A-specific), EC 1.3.1.0
   NADH + H+ + 14-methyl-trans-pentadec-2-enoyl-ACP → NAD + 14-methyl-pentadecanoyl-ACP  (cytosol_0)
   Genes: Pseudomonas_E_sp._S8_bc07__testmultiplegenomes.RAST.CDS.569

237. Undecaprenyl-diphospho-N-acetylmuramoyl-(N-acetylglucosamine)-, EC 6.3.1.2
   ATP + NH3 + Undecaprenyl-diphospho-N-acetylmuramoyl-(N-acetylglucosamine)-L-alanyl-D-glutamyl-L-lysyl-D-alanyl-D-alanine → ADP + Phosphate + H+ + Undecaprenyl-diphospho-N-acetylmuramoyl-(N-acetylglucosamine)-L-alanyl-D-glutaminyl-L-lysyl-D-alanyl-D-alanine  (cytosol_0)
   Genes: Pseudomonas_E_sp._S8_bc07__testmultiplegenomes.RAST.CDS.4086

238. 10-methyl-trans-undec-2-enoyl-ACP:NAD+ oxidoreductase (A-specific), EC 1.3.1.0
   NADH + H+ + 10-methyl-trans-undec-2-enoyl-ACP → NAD + 10-methyl-undecanoyl-ACP  (cytosol_0)
   Genes: Pseudomonas_E_sp._S8_bc07__testmultiplegenomes.RAST.CDS.569

239. 6-methyl-trans-hept-2-enoyl-ACP:NAD+ oxidoreductase (A-specific), EC 1.3.1.0
   NADH + H+ + 6-methyl-trans-hept-2-enoyl-ACP → NAD + 6-methyl-heptanoyl-ACP  (cytosol_0)
   Genes: Pseudomonas_E_sp._S8_bc07__testmultiplegenomes.RAST.CDS.569

240. 11-methyl-3-hydroxy-dodecanoyl-ACP hydro-lyase, EC 4.2.1.0
   11-methyl-3-hydroxy-dodecanoyl-ACP ⇌ H2O + 11-methyl-trans-dodec-2-enoyl-ACP  (cytosol_0)
   Genes: Pseudomonas_E_sp._S8_bc07__testmultiplegenomes.RAST.CDS.6401 or Pseudomonas_E_sp._S8_bc07__testmultiplegenomes.RAST.CDS.3201

241. 11-methyl-trans-dodec-2-enoyl-ACP:NAD+ oxidoreductase (A-specific), EC 1.3.1.0
   NADH + H+ + 11-methyl-trans-dodec-2-enoyl-ACP → NAD + 11-methyl-dodecanoyl-ACP  (cytosol_0)
   Genes: Pseudomonas_E_sp._S8_bc07__testmultiplegenomes.RAST.CDS.569

242. guanylate kinase (GMP:dATP)
   H+ + dATP + GMP ⇌ GDP + dADP  (cytosol_0)
   Genes: Pseudomonas_E_sp._S8_bc07__testmultiplegenomes.RAST.CDS.4706

243. 6-methyl-3-hydroxy-octanoyl-ACP hydro-lyase, EC 4.2.1.0
   6-methyl-3-hydroxy-octanoyl-ACP ⇌ H2O + 6-methyl-trans-oct-2-enoyl-ACP  (cytosol_0)
   Genes: Pseudomonas_E_sp._S8_bc07__testmultiplegenomes.RAST.CDS.6401

244. 6-methyl-trans-oct-2-enoyl-ACP:NAD+ oxidoreductase (A-specific), EC 1.3.1.0
   NADH + H+ + 6-methyl-trans-oct-2-enoyl-ACP → NAD + 6-methyl-octanoyl-ACP  (cytosol_0)
   Genes: Pseudomonas_E_sp._S8_bc07__testmultiplegenomes.RAST.CDS.569

245. RNA transcription
   → RNA transcription  (cytosol_0)
   Genes: Pseudomonas_E_sp._S8_bc07__testmultiplegenomes.RAST.CDS.3337 and Pseudomonas_E_sp._S8_bc07__testmultiplegenomes.RAST.CDS.5264 and (Pseudomonas_E_sp._S8_bc07__testmultiplegenomes.RAST.CDS.5223 or Pseudomonas_E_sp._S8_bc07__testmultiplegenomes.RAST.CDS.5228 or Pseudomonas_E_sp._S8_bc07__testmultiplegenomes.RAST.CDS.5229 or Pseudomonas_E_sp._S8_bc07__testmultiplegenomes.RAST.CDS.5230 or Pseudomonas_E_sp._S8_bc07__testmultiplegenomes.RAST.CDS.5227 or Pseudomonas_E_sp._S8_bc07__testmultiplegenomes.RAST.CDS.5225 or Pseudomonas_E_sp._S8_bc07__testmultiplegenomes.RAST.CDS.5226 or Pseudomonas_E_sp._S8_bc07__testmultiplegenomes.RAST.CDS.5224) and (Pseudomonas_E_sp._S8_bc07__testmultiplegenomes.RAST.CDS.3586 or Pseudomonas_E_sp._S8_bc07__testmultiplegenomes.RAST.CDS.3587) and (Pseudomonas_E_sp._S8_bc07__testmultiplegenomes.RAST.CDS.5227 or Pseudomonas_E_sp._S8_bc07__testmultiplegenomes.RAST.CDS.5229 or Pseudomonas_E_sp._S8_bc07__testmultiplegenomes.RAST.CDS.5230 or Pseudomonas_E_sp._S8_bc07__testmultiplegenomes.RAST.CDS.5223 or Pseudomonas_E_sp._S8_bc07__testmultiplegenomes.RAST.CDS.5228 or Pseudomonas_E_sp._S8_bc07__testmultiplegenomes.RAST.CDS.5224 or Pseudomonas_E_sp._S8_bc07__testmultiplegenomes.RAST.CDS.5226 or Pseudomonas_E_sp._S8_bc07__testmultiplegenomes.RAST.CDS.5225) and Pseudomonas_E_sp._S8_bc07__testmultiplegenomes.RAST.CDS.5156 and (Pseudomonas_E_sp._S8_bc07__testmultiplegenomes.RAST.CDS.6549 or Pseudomonas_E_sp._S8_bc07__testmultiplegenomes.RAST.CDS.6548) and Pseudomonas_E_sp._S8_bc07__testmultiplegenomes.RAST.CDS.4464

246. 3-hydroxyacyl-[acyl-carrier-protein] dehydratase (n-C12:1), EC 4.2.1.61
   (R)-3-hydroxy-cis-dodec-5-enoyl-[acyl-carrier protein] ⇌ H2O + trans-3-cis-5-dodecenoyl-[acyl-carrier protein]  (cytosol_0)
   Genes: Pseudomonas_E_sp._S8_bc07__testmultiplegenomes.RAST.CDS.6401 or Pseudomonas_E_sp._S8_bc07__testmultiplegenomes.RAST.CDS.3201

247. murein D,D-carboxypeptidase (murein5p4p) (periplasm), EC 3.4.16.4
   H2O + two linked disacharide pentapeptide and tetrapeptide murein units (uncrosslinked, middle of chain) ⇌ D-Alanine + two linked disacharide tetrapeptide murein units (uncrosslinked, middle of chain)  (cytosol_0)
   Genes: Pseudomonas_E_sp._S8_bc07__testmultiplegenomes.RAST.CDS.5368 or Pseudomonas_E_sp._S8_bc07__testmultiplegenomes.RAST.CDS.2384

248. UDP-N-acetylmuramoyl-L-alanyl-D-gamma-glutamyl-meso-2,6-diaminopimelate-D-alanine L,D-carboxypeptidase
   H2O + UDP-N-acetylmuramoyl-L-alanyl-D-gamma-glutamyl-meso-2,6-diaminopimelate-D-alanine ⇌ D-Alanine + UDP-N-acetylmuramoyl-L-alanyl-D-gamma-glutamyl-meso-2-6-diaminopimelate  (cytosol_0)
   Genes: Pseudomonas_E_sp._S8_bc07__testmultiplegenomes.RAST.CDS.5372

249. murein D,D-carboxypeptidase (murein5px4p) (periplasm), EC 3.4.16.4
   H2O + two disacharide linked murein units, pentapeptide crosslinked tetrapeptide (A2pm->D-ala) (middle of chain) ⇌ D-Alanine + two disacharide linked murein units, tetrapeptide corsslinked tetrapeptide (A2pm->D-ala) (middle of chain)  (cytosol_0)
   Genes: Pseudomonas_E_sp._S8_bc07__testmultiplegenomes.RAST.CDS.2384 or Pseudomonas_E_sp._S8_bc07__testmultiplegenomes.RAST.CDS.5368

250. 3-hydroxyacyl-[acyl-carrier-protein] dehydratase (n-C18:1), EC 4.2.1.61
   (R)-3-hydroxy-cis-vacc-11-enoyl-[acyl-carrier protein] ⇌ H2O + trans-3-cis-11-vacceoyl-[acyl-carrier protein]  (cytosol_0)
   Genes: Pseudomonas_E_sp._S8_bc07__testmultiplegenomes.RAST.CDS.6401

251. Ferrocytochrome-c:oxygen oxidoreductase, EC 1.7.2.1, 1.9.3.1
   O2 + 4 H+ + 4 Cytochrome c2+ → 2 H2O + 4 Cytochrome c3+  (cytosol_0)
   Genes: Pseudomonas_E_sp._S8_bc07__testmultiplegenomes.RAST.CDS.4360 or (Pseudomonas_E_sp._S8_bc07__testmultiplegenomes.RAST.CDS.4364 or Pseudomonas_E_sp._S8_bc07__testmultiplegenomes.RAST.CDS.4365) or Pseudomonas_E_sp._S8_bc07__testmultiplegenomes.RAST.CDS.4361

252. 14-methyl-3-hydroxy-hexa-decanoyl-ACP hydro-lyase, EC 4.2.1.0
   14-methyl-3-hydroxy-hexa-decanoyl-ACP ⇌ H2O + 14-methyl-trans-hexa-dec-2-enoyl-ACP  (cytosol_0)
   Genes: Pseudomonas_E_sp._S8_bc07__testmultiplegenomes.RAST.CDS.3201 or Pseudomonas_E_sp._S8_bc07__testmultiplegenomes.RAST.CDS.6401

253. 14-methyl-trans-hexa-dec-2-enoyl-ACP:NAD+ oxidoreductase (A-specific), EC 1.3.1.0
   NADH + H+ + 14-methyl-trans-hexa-dec-2-enoyl-ACP → NAD + 14-methyl-hexa-decanoyl-ACP  (cytosol_0)
   Genes: Pseudomonas_E_sp._S8_bc07__testmultiplegenomes.RAST.CDS.569

254. aminopeptidase, EC 3.4.13.18
   H2O + Ala-Leu → L-Alanine + L-Leucine  (cytosol_0)
   Genes: (Pseudomonas_E_sp._S8_bc07__testmultiplegenomes.RAST.CDS.1729 or Pseudomonas_E_sp._S8_bc07__testmultiplegenomes.RAST.CDS.3214) or Pseudomonas_E_sp._S8_bc07__testmultiplegenomes.RAST.CDS.4711 or Pseudomonas_E_sp._S8_bc07__testmultiplegenomes.RAST.CDS.600 or Pseudomonas_E_sp._S8_bc07__testmultiplegenomes.RAST.CDS.3344

255. 15-methyl-3-hydroxy-hexa-decanoyl-ACP hydro-lyase, EC 4.2.1.0
   15-methyl-3-hydroxy-hexa-decanoyl-ACP ⇌ H2O + 15-methyl-trans-hexa-dec-2-enoyl-ACP  (cytosol_0)
   Genes: Pseudomonas_E_sp._S8_bc07__testmultiplegenomes.RAST.CDS.6401 or Pseudomonas_E_sp._S8_bc07__testmultiplegenomes.RAST.CDS.3201

256. 15-methyl-trans-hexa-dec-2-enoyl-ACP:NAD+ oxidoreductase (A-specific), EC 1.3.1.0
   NADH + H+ + 15-methyl-trans-hexa-dec-2-enoyl-ACP → NAD + 15-methyl-hexa-decanoyl-ACP  (cytosol_0)
   Genes: Pseudomonas_E_sp._S8_bc07__testmultiplegenomes.RAST.CDS.569

257. FACOAL170(anteiso), EC 6.2.1.3
   ATP + CoA + fa12 → PPi + AMP + fa12coa  (cytosol_0)
   Genes: Pseudomonas_E_sp._S8_bc07__testmultiplegenomes.RAST.CDS.6409 or Pseudomonas_E_sp._S8_bc07__testmultiplegenomes.RAST.CDS.6117 or Pseudomonas_E_sp._S8_bc07__testmultiplegenomes.RAST.CDS.6116

258. Protein biosynthesis
   → Protein biosynthesis  (cytosol_0)
   Genes: (Pseudomonas_E_sp._S8_bc07__testmultiplegenomes.RAST.CDS.5232 and Pseudomonas_E_sp._S8_bc07__testmultiplegenomes.RAST.CDS.3310 and Pseudomonas_E_sp._S8_bc07__testmultiplegenomes.RAST.CDS.4024 and Pseudomonas_E_sp._S8_bc07__testmultiplegenomes.RAST.CDS.5259 and Pseudomonas_E_sp._S8_bc07__testmultiplegenomes.RAST.CDS.2261 and Pseudomonas_E_sp._S8_bc07__testmultiplegenomes.RAST.CDS.6049 and Pseudomonas_E_sp._S8_bc07__testmultiplegenomes.RAST.CDS.4424 and Pseudomonas_E_sp._S8_bc07__testmultiplegenomes.RAST.CDS.4729 and Pseudomonas_E_sp._S8_bc07__testmultiplegenomes.RAST.CDS.3521 and Pseudomonas_E_sp._S8_bc07__testmultiplegenomes.RAST.CDS.5263 and Pseudomonas_E_sp._S8_bc07__testmultiplegenomes.RAST.CDS.5246 and Pseudomonas_E_sp._S8_bc07__testmultiplegenomes.RAST.CDS.3850 and Pseudomonas_E_sp._S8_bc07__testmultiplegenomes.RAST.CDS.5247 and Pseudomonas_E_sp._S8_bc07__testmultiplegenomes.RAST.CDS.5253 and Pseudomonas_E_sp._S8_bc07__testmultiplegenomes.RAST.CDS.5500 and (Pseudomonas_E_sp._S8_bc07__testmultiplegenomes.RAST.CDS.334 or Pseudomonas_E_sp._S8_bc07__testmultiplegenomes.RAST.CDS.333) and Pseudomonas_E_sp._S8_bc07__testmultiplegenomes.RAST.CDS.5935 and Pseudomonas_E_sp._S8_bc07__testmultiplegenomes.RAST.CDS.6463 and Pseudomonas_E_sp._S8_bc07__testmultiplegenomes.RAST.CDS.5236 and Pseudomonas_E_sp._S8_bc07__testmultiplegenomes.RAST.CDS.5241 and Pseudomonas_E_sp._S8_bc07__testmultiplegenomes.RAST.CDS.3582 and Pseudomonas_E_sp._S8_bc07__testmultiplegenomes.RAST.CDS.5251 and (Pseudomonas_E_sp._S8_bc07__testmultiplegenomes.RAST.CDS.5249 or Pseudomonas_E_sp._S8_bc07__testmultiplegenomes.RAST.CDS.5250) and Pseudomonas_E_sp._S8_bc07__testmultiplegenomes.RAST.CDS.5244 and Pseudomonas_E_sp._S8_bc07__testmultiplegenomes.RAST.CDS.5497 and Pseudomonas_E_sp._S8_bc07__testmultiplegenomes.RAST.CDS.5265 and Pseudomonas_E_sp._S8_bc07__testmultiplegenomes.RAST.CDS.5680 and (Pseudomonas_E_sp._S8_bc07__testmultiplegenomes.RAST.CDS.3523 or Pseudomonas_E_sp._S8_bc07__testmultiplegenomes.RAST.CDS.3524) and Pseudomonas_E_sp._S8_bc07__testmultiplegenomes.RAST.CDS.3851 and Pseudomonas_E_sp._S8_bc07__testmultiplegenomes.RAST.CDS.5243 and Pseudomonas_E_sp._S8_bc07__testmultiplegenomes.RAST.CDS.4728 and Pseudomonas_E_sp._S8_bc07__testmultiplegenomes.RAST.CDS.5237 and Pseudomonas_E_sp._S8_bc07__testmultiplegenomes.RAST.CDS.2127 and Pseudomonas_E_sp._S8_bc07__testmultiplegenomes.RAST.CDS.2125 and Pseudomonas_E_sp._S8_bc07__testmultiplegenomes.RAST.CDS.5231 and Pseudomonas_E_sp._S8_bc07__testmultiplegenomes.RAST.CDS.3263 and Pseudomonas_E_sp._S8_bc07__testmultiplegenomes.RAST.CDS.5248 and Pseudomonas_E_sp._S8_bc07__testmultiplegenomes.RAST.CDS.6214 and Pseudomonas_E_sp._S8_bc07__testmultiplegenomes.RAST.CDS.5834 and Pseudomonas_E_sp._S8_bc07__testmultiplegenomes.RAST.CDS.3307 and Pseudomonas_E_sp._S8_bc07__testmultiplegenomes.RAST.CDS.2130 and Pseudomonas_E_sp._S8_bc07__testmultiplegenomes.RAST.CDS.5256 and Pseudomonas_E_sp._S8_bc07__testmultiplegenomes.RAST.CDS.5242 and (Pseudomonas_E_sp._S8_bc07__testmultiplegenomes.RAST.CDS.3213 or Pseudomonas_E_sp._S8_bc07__testmultiplegenomes.RAST.CDS.3212) and Pseudomonas_E_sp._S8_bc07__testmultiplegenomes.RAST.CDS.5245 and Pseudomonas_E_sp._S8_bc07__testmultiplegenomes.RAST.CDS.4431 and Pseudomonas_E_sp._S8_bc07__testmultiplegenomes.RAST.CDS.4432 and Pseudomonas_E_sp._S8_bc07__testmultiplegenomes.RAST.CDS.5260 and (Pseudomonas_E_sp._S8_bc07__testmultiplegenomes.RAST.CDS.3348 or Pseudomonas_E_sp._S8_bc07__testmultiplegenomes.RAST.CDS.3349) and (Pseudomonas_E_sp._S8_bc07__testmultiplegenomes.RAST.CDS.5261 or Pseudomonas_E_sp._S8_bc07__testmultiplegenomes.RAST.CDS.5262) and Pseudomonas_E_sp._S8_bc07__testmultiplegenomes.RAST.CDS.5681 and Pseudomonas_E_sp._S8_bc07__testmultiplegenomes.RAST.CDS.250 and Pseudomonas_E_sp._S8_bc07__testmultiplegenomes.RAST.CDS.5252 and Pseudomonas_E_sp._S8_bc07__testmultiplegenomes.RAST.CDS.5220 and Pseudomonas_E_sp._S8_bc07__testmultiplegenomes.RAST.CDS.5257 and Pseudomonas_E_sp._S8_bc07__testmultiplegenomes.RAST.CDS.5377 and Pseudomonas_E_sp._S8_bc07__testmultiplegenomes.RAST.CDS.3848 and Pseudomonas_E_sp._S8_bc07__testmultiplegenomes.RAST.CDS.5493 and Pseudomonas_E_sp._S8_bc07__testmultiplegenomes.RAST.CDS.5240 and Pseudomonas_E_sp._S8_bc07__testmultiplegenomes.RAST.CDS.2126 and Pseudomonas_E_sp._S8_bc07__testmultiplegenomes.RAST.CDS.5238 and Pseudomonas_E_sp._S8_bc07__testmultiplegenomes.RAST.CDS.5212 and Pseudomonas_E_sp._S8_bc07__testmultiplegenomes.RAST.CDS.5254 and Pseudomonas_E_sp._S8_bc07__testmultiplegenomes.RAST.CDS.5239 and Pseudomonas_E_sp._S8_bc07__testmultiplegenomes.RAST.CDS.5674 and Pseudomonas_E_sp._S8_bc07__testmultiplegenomes.RAST.CDS.4026 and Pseudomonas_E_sp._S8_bc07__testmultiplegenomes.RAST.CDS.5221 and Pseudomonas_E_sp._S8_bc07__testmultiplegenomes.RAST.CDS.5492 and (Pseudomonas_E_sp._S8_bc07__testmultiplegenomes.RAST.CDS.3522 or Pseudomonas_E_sp._S8_bc07__testmultiplegenomes.RAST.CDS.3425) and Pseudomonas_E_sp._S8_bc07__testmultiplegenomes.RAST.CDS.5158 and Pseudomonas_E_sp._S8_bc07__testmultiplegenomes.RAST.CDS.5255) or Pseudomonas_E_sp._S8_bc07__testmultiplegenomes.RAST.CDS.3194 or Pseudomonas_E_sp._S8_bc07__testmultiplegenomes.RAST.CDS.5615 or Pseudomonas_E_sp._S8_bc07__testmultiplegenomes.RAST.CDS.5219 or Pseudomonas_E_sp._S8_bc07__testmultiplegenomes.RAST.CDS.5222